Cardiolipin Biosynthesis CL(18:2(9Z,12Z)/20:5(5Z,8Z,11Z,14Z,17Z)/18:1(9Z)/20:4(5Z,8Z,11Z,14Z)) (PW302105)

Organism: Mus musculus
Category: Metabolic
Propagated by homology from PW220057

Summary
Cardiolipin (CL) is an important component of the inner mitochondrial membrane where it constitutes about 20% of the total lipid composition. It is essential for the optimal function of numerous enzymes that are involved in mitochondrial energy metabolism (Wikipedia). Cardiolipin biosynthesis occurs mainly in the mitochondria, but there also exists an alternative synthesis route for CDP-diacylglycerol that takes place in the endoplasmic reticulum. This second route may supplement this pathway. All membrane-localized enzymes are coloured dark green in the image. First, dihydroxyacetone phosphate (or glycerone phosphate) from glycolysis is used by the cytosolic enzyme glycerol-3-phosphate dehydrogenase [NAD(+)] to synthesize sn-glycerol 3-phosphate. Second, the mitochondrial outer membrane enzyme glycerol-3-phosphate acyltransferase esterifies an acyl-group to the sn-1 position of sn-glycerol 3-phosphate to form 1-acyl-sn-glycerol 3-phosphate (lysophosphatidic acid or LPA). Third, the enzyme 1-acyl-sn-glycerol-3-phosphate acyltransferase converts LPA into phosphatidic acid (PA or 1,2-diacyl-sn-glycerol 3-phosphate) by esterifying an acyl-group to the sn-2 position of the glycerol backbone. PA is then transferred to the inner mitochondrial membrane to continue cardiolipin synthesis. Fourth, magnesium-dependent phosphatidate cytidylyltransferase catalyzes the conversion of PA into CDP-diacylglycerol. Fifth, CDP-diacylglycerol--glycerol-3-phosphate 3-phosphatidyltransferase synthesizes phosphatidylglycerophosphate (PGP). Sixth, phosphatidylglycerophosphatase and protein-tyrosine phosphatase dephosphorylates PGP to form phosphatidylglycerol (PG). Last, cardiolipin synthase catalyzes the synthesis of cardiolipin by transferring a phosphatidyl group from a second CDP-diacylglycerol to PG. It requires a divalent metal cation cofactor.

Proteins
Glycerol-3-phosphate dehydrogenase [NAD(+)], cytoplasmic (Gpd1, P13707); Glycerol-3-phosphate dehydrogenase [NAD(+)], cytoplasmic (Gpd1, Q5DTS5); 1-Acyl-sn-glycerol-3-phosphate acyltransferase epsilon (Agpat5, Q9D1E8); 1-acyl-sn-glycerol-3-phosphate acyltransferase epsilon (Agpat5, Q8CGN6); Phosphatidate cytidylyltransferase 2 (Cds2, Q99L43); Phosphatidate cytidylyltransferase 2 (Cds2, Q6NSU1); CDP-diacylglycerol--glycerol-3-phosphate 3-phosphatidyltransferase, mitochondrial (Pgs1, Q8BHF7); CDP-diacylglycerol--glycerol-3-phosphate 3-phosphatidyltransferase, mitochondrial (Pgs1, Q8R4R7); Phosphatidylglycerophosphatase and protein-tyrosine phosphatase 1 (Ptpmt1, Q66GT5); Phosphatidylglycerophosphatase and protein-tyrosine phosphatase 1 (Ptpmt1, Q9D622); Glycerol-3-phosphate acyltransferase; Cardiolipin synthase

Genes in the diagram
Gpam, Crls1

Metabolites
CDP-DG(18:1(9Z)/20:4(5Z,8Z,11Z,14Z)); CDP-DG(18:2(9Z,12Z)/20:5(5Z,8Z,11Z,14Z,17Z)); Coenzyme A; Cytidine monophosphate; Cytidine triphosphate; Dihydroxyacetone phosphate; Eicosapentaenoyl-CoA; Glycerol 3-phosphate; Hydrogen Ion; Linoleoyl-CoA; LysoPA(18:2(9Z,12Z)/0:0); NAD; NADH; PA(18:2(9Z,12Z)/20:5(5Z,8Z,11Z,14Z,17Z)); PG(16:0/16:0); PGP(18:2(9Z,12Z)/20:5(5Z,8Z,11Z,14Z,17Z)); Phosphate; Pyrophosphate; Water

Reactions among these elements
1. Dihydroxyacetone phosphate + NADH => Glycerol 3-phosphate + NAD; catalysed by Glycerol-3-phosphate dehydrogenase [NAD(+)], cytoplasmic (Gpd1)
2. CDP-DG(18:2(9Z,12Z)/20:5(5Z,8Z,11Z,14Z,17Z)) + Glycerol 3-phosphate => PGP(18:2(9Z,12Z)/20:5(5Z,8Z,11Z,14Z,17Z)) + Cytidine monophosphate; catalysed by CDP-diacylglycerol--glycerol-3-phosphate 3-phosphatidyltransferase, mitochondrial
3. Linoleoyl-CoA + Glycerol 3-phosphate => Coenzyme A + LysoPA(18:2(9Z,12Z)/0:0); catalysed by Glycerol-3-phosphate acyltransferase (Gpam), glycerol-3-phosphate acyltransferase
4. LysoPA(18:2(9Z,12Z)/0:0) + Eicosapentaenoyl-CoA => Coenzyme A + PA(18:2(9Z,12Z)/20:5(5Z,8Z,11Z,14Z,17Z)); catalysed by 1-Acyl-sn-glycerol-3-phosphate acyltransferase epsilon